Fatty Acid Metabolism in Bradyrhizobium diazoefficiens USDA 110
Subsystem of EMBL GEMs Bradyrhizobium diazoefficiens USDA 110, a genome-scale metabolic model of Bradyrhizobium diazoefficiens USDA 110. It holds 4 reactions and 1 gene.
The model file names no subsystems; reactions are grouped by the subsystem or pathway that their identifiers have in BiGG, VMH, KEGG or MetaCyc, so a group may be only a fragment of its pathway.

1. Palmitoyl CoA desaturase  n C160CoA   n C161CoA, EC 1.14.19.1
   H+ + NADPH + O2 + Palmitoyl-CoA (n-C16:0CoA) => 2 H2O + Hexadecenoyl-CoA (n-C16:1CoA) + NADP+  (cytosol)
   Genes: NP_771033.1

2. Stearoyl CoA desaturase  n C180CoA   n C181CoA, EC 1.14.19.1
   H+ + NADPH + O2 + Stearoyl-CoA (n-C18:0CoA) => 2 H2O + NADP+ + Octadecenoyl-CoA (n-C18:1CoA)  (cytosol)
   Genes: NP_771033.1

3. PLIPA1E160, EC 3.1.1.32
   H2O + Phosphatidylethanolamine (dihexadecanoyl, n-C16:0) => 2-Acyl-sn-glycero-3-phosphoethanolamine (n-C16:0) + H+ + Hexadecanoate (n-C16:0)  (cytosol)

4. PLIPA1E180, EC 3.1.1.32
   H2O + Phosphatidylethanolamine (dioctadecanoyl, n-C18:0) => 2-Acyl-sn-glycero-3-phosphoethanolamine (n-C18:0) + H+ + Octadecanoate (n-C18:0)  (cytosol)